Sulfur relay system - Alteromonas sp. I4
KEGG pathway alto04122
Organism: Alteromonas sp. I4 (Prokaryotes > Bacteria > other Gammaproteobacteria > Alteromonas)
Projected from a reference pathway through KEGG orthologs, so not all of it need apply to this organism.
Only part of this genome's gene assignments is listed here.
Class: Genetic Information Processing > Folding, sorting and degradation

[Interactions and regulation (reference wiring, genes placed by orthology)]
- iscS_1/iscS_2 activates tusA.
- tusA activates tusD.
- tusD activates tusC and AltI4_22610 [tusE].
- AltI4_22610 [tusE] activates mnmA by binding.
- moaD activates moaE.

[Genes]
- mnmA (AltI4_19090): tRNA-uridine 2-sulfurtransferase [K00566; EC 2.8.1.13]
- thiG_2 (AltI4_37450): sulfur carrier protein [K03154]
- moaE (AltI4_17820): molybdopterin synthase catalytic subunit [K03635; EC 2.8.1.12]
- moaD (AltI4_17810): sulfur-carrier protein [K03636]
- moaC (AltI4_17800): cyclic pyranopterin monophosphate synthase [K03637; EC 4.6.1.17]
- moaA (AltI4_14030): GTP 3',8-cyclase [K03639; EC 4.1.99.22]
- tusA (AltI4_44110): tRNA 2-thiouridine synthesizing protein A [K04085; EC 2.8.1.-]
- iscS_1 (AltI4_11900): cysteine desulfurase [K04487; EC 2.8.1.7]
- iscS_2 (AltI4_39530): cysteine desulfurase [K04487; EC 2.8.1.7]
- tusD (AltI4_22580): tRNA 2-thiouridine synthesizing protein D [K07235; EC 2.8.1.-]
- tusC (AltI4_22590): tRNA 2-thiouridine synthesizing protein C [K07236]
- AltI4_22610: sulfurtransferase [K11179; EC 2.8.1.-]
